2702.194 (emmamglass/Gardnerella_Pangenome): Pentose phosphate pathway
Organism: Gardnerella vaginalis
16 reactions and 21 genes.
The model file names no subsystems; reactions are grouped by the subsystem or pathway that their identifiers have in BiGG, VMH, KEGG or MetaCyc, so a group may be only a fragment of its pathway.
Gene identifiers with a prefix, such as jaz:YQ44_22100, appear to be sequence matches in KEGG and can belong to other species.

1. Phosphoglucomutase, EC 5.4.2.2, 5.4.2.7
   Ribose 1-phosphate ⇌ alpha-D-Ribose 5-phosphate  (cytosol)
   Genes: jaz:YQ44_22100 or stur:STURON_00823 or gvg:HMPREF0421_20388

2. Transketolase, EC 2.2.1.1
   D-Xylulose5-phosphate + alpha-D-Ribose 5-phosphate ⇌ Glyceraldehyde3-phosphate + Sedoheptulose7-phosphate  (cytosol)
   Genes: gvg:HMPREF0421_20791

3. Transaldolase, EC 2.2.1.2
   Sedoheptulose7-phosphate + Glyceraldehyde3-phosphate ⇌ D-fructose-6-phosphate + D-Erythrose4-phosphate  (cytosol)
   Genes: gvg:HMPREF0421_20790

4. D-Fructose 6-phosphate:D-glyceraldehyde-3-phosphate glycolaldehyde transferase, EC 2.2.1.1
   D-Xylulose5-phosphate + D-Erythrose4-phosphate ⇌ Glyceraldehyde3-phosphate + 6-O-phosphonato-beta-D-fructofuranose  (cytosol)
   Genes: gvg:HMPREF0421_20791

5. D-Arabino-Hex-3-Ulose-6-Phosphate Isomerase, EC 5.3.1.27
   D-arabino-6-Phospho-hex-3-ulose ⇌ 6-O-phosphonato-beta-D-fructofuranose  (cytosol)
   Genes: gvg:HMPREF0421_21239

6. 2-Deoxy-D-ribose 1-phosphate 1,5-phosphomutase, EC 5.4.2.7
   deoxyribose-1-phosphate ⇌ deoxyribose-5-phosphate  (cytosol)
   Genes: jaz:YQ44_22100

7. Deoxyribokinase, EC 2.7.1.15
   ADP + H+ + deoxyribose-5-phosphate ⇌ Thyminose + ATP  (cytosol)
   Genes: gvg:HMPREF0421_21161 or gvg:HMPREF0421_20202 or phau:PH4a_17015 or mbj:KQ51_01759

8. Ribokinase, EC 2.7.1.15
   ATP + D-Ribose ⇌ ribose-5-phosphate + ADP + H+  (cytosol)
   Genes: gvg:HMPREF0421_21161 or gvg:HMPREF0421_20202 or phau:PH4a_17015 or mbj:KQ51_01759

9. 5-phosphoribose isomerase, EC 5.3.1.6
   ribose-5-phosphate ⇌ D-Ribulose5-phosphate  (cytosol)
   Genes: gvg:HMPREF0421_20386

10. Phosphogluconate Dehydrogenase (Decarboxylating), EC 1.1.1.351, 1.1.1.44
   NADP + 6-Phospho-D-gluconate ⇌ NADPH + CO2 + D-Ribulose5-phosphate  (cytosol)
   Genes: gvg:HMPREF0421_21329 or snu:SPNA45_01674 or gvg:HMPREF0421_20299

11. Erythrose-4-Phosphate Epimerase, EC 5.1.3.1
   D-Ribulose5-phosphate ⇌ D-Xylulose5-phosphate  (cytosol)
   Genes: gvg:HMPREF0421_20813

12. D-Xylulose 5-Phosphate D-Glyceraldehyde-3-Phosphate-Lyase (Adding Phosphate; Acetyl-Phosphate-Forming), EC 4.1.2.22, 4.1.2.9
   D-Xylulose5-phosphate + Phosphate → Glyceraldehyde3-phosphate + H2O + Acetylphosphate  (cytosol)
   Genes: gvg:HMPREF0421_20576

13. 5-phosphoribose pyrophosphorylase, EC 2.7.6.1
   ATP + ribose-5-phosphate ⇌ AMP + H+ + PRPP  (cytosol)
   Genes: gvg:HMPREF0421_21160 or gvg:HMPREF0421_20861

14. 6-phosphoglucose dehydrogenase, EC 1.1.1.49
   NADP + beta-D-Glucose 6-phosphate ⇌ NADPH + H+ + 6-phospho-D-glucono-1-5-lactone  (cytosol)
   Genes: gvg:HMPREF0421_21326

15. 6-Phosphogluconolactonase, EC 3.1.1.31
   6-phospho-D-glucono-1-5-lactone + H2O ⇌ 6-Phospho-D-gluconate + H+  (cytosol)
   Genes: gvg:HMPREF0421_21328

16. Gluconokinase, EC 2.7.1.12
   GLCN + ATP ⇌ ADP + H+ + 6-Phospho-D-gluconate  (cytosol)
   Genes: gvg:HMPREF0421_20297